One subsystem of Zm_model_may_06_anaerobic_GF_2026_isobutanol (nnguyen3/Zmobilis-OptKnock), a genome-scale metabolic model of Zymomonas mobilis subsp. mobilis ZM4 = ATCC 31821: 10 reactions and 8 genes.

1. Allantoinase, EC 3.5.2.5
   H2O + Allantoin → H+ + Allantoate  (cytosol)
   Genes: ZMO1_ZMO0792 or ZMO1_ZMO1689

2. Allantoate amidinohydrolase
   2 H+ + H2O + Allantoate → Ammonium + S-ureidoglycine + CO2  (cytosol)
   Genes: ZMO1_ZMOp33x

3. Ureidoglycolate hydrolase, EC 3.5.1.116, 3.5.3.19
   2 H+ + H2O + (-)-Ureidoglycolate → Glyoxylate + 2 Ammonium + CO2  (cytosol)
   Genes: ZMO1_ZMOp33x012

4. Carbamate kinase, EC 2.7.2.2
   Ammonium + ATP + CO2 ⇌ 2 H+ + ADP + Carbamoyl phosphate  (cytosol)

5. Nitrate reductase (Menaquinol-8) (periplasm), EC 1.7.99.4
   Menaquinol 8 [cytosol] + Nitrate [periplasm] → H2O [periplasm] + Nitrite [periplasm] + Menaquinone 8 [cytosol]

6. Nitrite Reductase (Menaquinole-8, periplasm)
   2 H+ [periplasm] + Nitrite [periplasm] + 3 Menaquinol 8 [cytosol] → 2 H2O [periplasm] + Ammonium [periplasm] + 3 Menaquinone 8 [cytosol]
   Genes: ZMO1_ZMO1813 and ZMO1_ZMO2028

7. NADH:flavorubredoxin oxidoreductase, EC 1.7.1.14
   H+ + 2 Nitric oxide + NADH → NAD+ + Nitrous oxide + H2O  (cytosol)
   Genes: ZMO1_ZMO1113

8. 4-(2-Aminoethyl)-1,2-benzenediol:oxygen oxidoreductase(deaminating)(flavin-containing), EC 1.4.3.21, 1.4.3.4, 1.4.9.2
   H2O + O2 + Dopamine → Ammonium + 3,4-Dihydroxyphenylacetaldehyde + Hydrogen peroxide  (periplasm)
   Genes: ZMO1_ZMO1285

9. Tyramine:oxygen oxidoreductase(deaminating)(flavin-containing) (periplasm), EC 1.4.3.21, 1.4.3.22, 1.4.3.4
   H2O + O2 + Tyramine → Ammonium + Hydrogen peroxide + 4-Hydroxyphenylacetaldehyde  (periplasm)
   Genes: ZMO1_ZMO1285

10. Phenethylamine oxidase, EC 1.4.3.21, 1.4.3.22, 1.4.3.4
   Phenethylamine + H2O + O2 → Ammonium + Phenylacetaldehyde + Hydrogen peroxide  (periplasm)
   Genes: ZMO1_ZMO1285

Genes: ZMO1_ZMO0792, ZMO1_ZMO1689, ZMO1_ZMOp33x012, ZMO1_ZMO1113, ZMO1_ZMO1285, ZMO1_ZMO1813, ZMO1_ZMO2028, ZMO1_ZMOp33x

Subsystem: Nitrogen Metabolism